One subsystem of Gut microbiome atlas model msp_0330, a genome-scale metabolic model of Firmicutes bacterium CAG:534 (metagenomic species pangenome msp_0330): 8 reactions.
The model file names no subsystems; reactions are grouped by the subsystem or pathway that their identifiers have in BiGG, VMH, KEGG or MetaCyc, so a group may be only a fragment of its pathway.

1. Acetyl-CoA:acetyl-CoA C-acetyltransferase, EC 2.3.1.16, 2.3.1.9
   CoA + Acetoacetyl-CoA => 2 Acetyl-CoA  (cytosol)

2. (S)-3-Hydroxybutanoyl-CoA:NAD+ oxidoreductase, EC 1.1.1.35, 1.1.1.211
   NADH + H+ + Acetoacetyl-CoA => NAD + (S)-3-Hydroxybutyryl-CoA  (cytosol)

3. (S)-3-Hydroxybutanoyl-CoA hydro-lyase, EC 4.2.1.17
   (S)-3-Hydroxybutyryl-CoA <=> H2O + Crotonyl-CoA  (cytosol)

4. Butanoyl-CoA:oxygen 2-oxidoreductase, EC 1.3.3.6, 1.3.99.2, 1.3.99.3, 1.3.99.-
   Crotonyl-CoA + FADH2 => FAD + Butyryl-CoA  (cytosol)

5. (S)-3-Hydroxybutanoyl-CoA 3-epimerase, EC 5.1.2.3
   (S)-3-Hydroxybutyryl-CoA <=> (R)-3-Hydroxybutanoyl-CoA  (cytosol)

6. Hexanoyl-CoA:(acceptor) 2,3-oxidoreductase, EC 1.3.3.6, 1.3.99.2, 1.3.99.3, 1.3.99.13, 1.3.99.-
   FADH2 + (2E)-Hexenoyl-CoA => FAD + Hexanoyl-CoA  (cytosol)

7. primary_alcohol:NAD+ oxidoreductase, EC 1.1.1.1, 1.1.1.71
   NADH + H+ + RCHO => NAD + 1-Alcohol  (cytosol)

8. Rubredoxin:NAD+ oxidoreductase, EC 1.18.1.1, 1.18.1.4
   NAD + Reduced rubredoxin <=> NADH + H+ + Oxidized rubredoxin  (cytosol)

Subsystem: Fatty Acid Degradation